One subsystem of AGORA 1.03 Hafnia alvei BIDMC 31, a genome-scale metabolic model of Hafnia alvei BIDMC 31: 27 reactions and 44 genes.

1. Deoxyribokinase, EC 2.7.1.15
   ATP + 2-deoxy-D-ribose → 2-deoxy-D-ribose 5-phosphate(2-) + ADP + H+  (cytosol)
   Genes: g.209992.CDS.4140 or g.209992.CDS.755 or g.209992.CDS.241

2. 2-Deoxy-D-ribose-5-phosphate acetaldehyde-lyase
   2-deoxy-D-ribose 5-phosphate(2-) ⇌ acetaldehyde + Glyceraldehyde 3-phosphate  (cytosol)
   Genes: g.209992.CDS.560

3. 2-dehydro-3-deoxy-D-gluconate-6-phosphate
   2-Dehydro-3-deoxy-D-gluconate 6-phosphate ⇌ Glyceraldehyde 3-phosphate + pyruvate  (cytosol)
   Genes: g.209992.CDS.2048 and g.209992.CDS.2048

4. Transaldolase, EC 2.2.1.2
   Glyceraldehyde 3-phosphate + Sedoheptulose 7-phosphate ⇌ D-Erythrose 4-phosphate + D-Fructose 6-phosphate  (cytosol)
   Genes: g.209992.CDS.4372 or g.209992.CDS.2220 or g.209992.CDS.927 or g.209992.CDS.1392

5. Sedoheptulose 1,7-bisphosphate D-glyceraldehyde-3-phosphate-lyase, EC 4.1.2, 4.1.2.13
   Sedoheptulose 1,7-bisphosphate ⇌ Dihydroxyacetone phosphate + D-Erythrose 4-phosphate  (cytosol)
   Genes: (g.209992.CDS.3825 or g.209992.CDS.942) or g.209992.CDS.2599

6. Transketolase, EC 2.2.1.1
   D-Erythrose 4-phosphate + D-xylulose 5-phosphate(2-) ⇌ D-Fructose 6-phosphate + Glyceraldehyde 3-phosphate  (cytosol)
   Genes: (g.209992.CDS.1732 or g.209992.CDS.3256 or g.209992.CDS.2723) or (g.209992.CDS.13 or g.209992.CDS.544) or (g.209992.CDS.742 or g.209992.CDS.686)

7. Transketolase, EC 2.2.1.1
   alpha-D-Ribose 5-phosphate + D-xylulose 5-phosphate(2-) ⇌ Glyceraldehyde 3-phosphate + Sedoheptulose 7-phosphate  (cytosol)
   Genes: (g.209992.CDS.2723 or g.209992.CDS.3256 or g.209992.CDS.1732) or (g.209992.CDS.13 or g.209992.CDS.544) or (g.209992.CDS.742 or g.209992.CDS.686)

8. ATPSedoheptulose 7-phosphate 1-phosphotransferase, EC 2.7.1, 2.7.1.11
   ATP + Sedoheptulose 7-phosphate → ADP + H+ + Sedoheptulose 1,7-bisphosphate  (cytosol)
   Genes: g.209992.CDS.4225 or g.209992.CDS.4370

9. 2-Deoxy-D-Ribose 1-Phosphate 1, 5-Phosphomutase Ec:5.4.2.7
   2-Deoxy-D-ribose 1-phosphate ⇌ 2-deoxy-D-ribose 5-phosphate(2-)  (cytosol)
   Genes: g.209992.CDS.275

10. D-Glucono-1,5-lactone lactonohydrolase
   Gluconolactone + H2O ⇌ D-gluconate + H+  (cytosol)
   Genes: g.209992.CDS.4498 or g.209992.CDS.1175

11. gluconate 2-dehydrogenase (acceptor)
   FAD + D-gluconate → 2-Dehydro-D-gluconate + FADH2  (cytosol)
   Genes: g.209992.CDS.2909 or g.209992.CDS.2483 or g.209992.CDS.2666

12. gluconokinase, EC 2.7.1.12
   ATP + D-gluconate → 6-Phospho-D-gluconate + ADP + H+  (cytosol)
   Genes: g.209992.CDS.3290 or g.209992.CDS.3290

13. 6-phosphogluconate dehydratase, EC 4.2.1.12
   6-Phospho-D-gluconate → 2-Dehydro-3-deoxy-D-gluconate 6-phosphate + H2O  (cytosol)
   Genes: g.209992.CDS.2819

14. Phosphogluconate Dehydrogenase, EC 1.1.1.351, 1.1.1.44
   6-Phospho-D-gluconate + NADP+ → CO2 + NADPH + D-ribulose 5-phosphate(2-)  (cytosol)
   Genes: g.209992.CDS.2460

15. Ribulose 5-Phosphate 3-Epimerase, EC 5.1.3.1
   D-ribulose 5-phosphate(2-) ⇌ D-xylulose 5-phosphate(2-)  (cytosol)
   Genes: g.209992.CDS.1227 or g.209992.CDS.3778

16. Ribose-5-Phosphate Isomerase, EC 5.3.1.6
   alpha-D-Ribose 5-phosphate ⇌ D-ribulose 5-phosphate(2-)  (cytosol)
   Genes: g.209992.CDS.3507 or g.209992.CDS.1945

17. phosphogluconate dehydrogenase, NAD-dependent
   6-Phospho-D-gluconate + NAD+ → CO2 + NADH + D-ribulose 5-phosphate(2-)  (cytosol)
   Genes: g.209992.CDS.2460

18. beta-D-Glucose-6-phosphateNADP+ 1-oxoreductase, EC 1.1.1.363, 1.1.1.49
   beta-D-glucose 6-phosphate + NADP+ ⇌ 6-phospho-D-glucono-1,5-lactone + H+ + NADPH  (cytosol)
   Genes: g.209992.CDS.2719

19. Glucose 6-Phosphate Dehydrogenase, EC 1.1.1.363, 1.1.1.49
   D-Glucose 6-phosphate + NADP+ ⇌ 6-phospho-D-glucono-1,5-lactone + H+ + NADPH  (cytosol)
   Genes: g.209992.CDS.2719

20. 6-Phosphogluconolactonase, EC 3.1.1.31
   6-phospho-D-glucono-1,5-lactone + H2O → 6-Phospho-D-gluconate + H+  (cytosol)
   Genes: g.209992.CDS.203

21. Glucose dehydrogenase (ubiquinone-8 as acceptor)
   D-glucose [extracellular space] + H2O [extracellular space] + Ubiquinone-8 [cytosol] → D-gluconate [extracellular space] + H+ [extracellular space] + Ubiquinol-8 [cytosol]
   Genes: g.209992.CDS.229 or g.209992.CDS.956

22. Phosphopentomutase, EC 5.4.2, 5.4.2.2, 5.4.2.7
   alpha-D-Ribose 1-phosphate ⇌ alpha-D-Ribose 5-phosphate  (cytosol)
   Genes: g.209992.CDS.275

23. Phosphoribosylpyrophosphate Synthetase, EC 2.7.6.1
   ATP + alpha-D-Ribose 5-phosphate ⇌ AMP + H+ + 5-Phospho-alpha-D-ribose 1-diphosphate  (cytosol)
   Genes: g.209992.CDS.2611

24. Ribokinase, EC 2.7.1.15
   ATP + D-ribose → ADP + H+ + alpha-D-Ribose 5-phosphate  (cytosol)
   Genes: g.209992.CDS.241 or g.209992.CDS.755 or g.209992.CDS.4140

25. D-Ribulokinase
   ATP + D-ribulose → ADP + H+ + D-ribulose 5-phosphate(2-)  (cytosol)
   Genes: g.209992.CDS.496 or g.209992.CDS.2199 or g.209992.CDS.2827

26. L-ribulokinase (L-ribulose), EC 2.7.1.16
   ATP + L-Ribulose → ADP + H+ + L-Ribulose 5-phosphate  (cytosol)
   Genes: g.209992.CDS.496

27. Xylulokinase, EC 2.7.1.17
   ATP + D-xylulose → ADP + H+ + D-xylulose 5-phosphate(2-)  (cytosol)
   Genes: g.209992.CDS.4594 or g.209992.CDS.2014

Subsystem: Pentose phosphate pathway